Pathway: Degradation of aromatic compounds - Mesoterricola silvestris
KEGG pathway msil01220
Organism: Mesoterricola silvestris (Prokaryotes > Bacteria > Acidobacteriota > Mesoterricola)
Projected from a reference pathway through KEGG orthologs, so not all of it need apply to this organism.
Only part of this genome's gene assignments is listed here.
Class: Pathway map

[Reactions]
Acetaldehyde => Acetyl-CoA. Acetaldehyde + CoA + NAD+ <=> Acetyl-CoA + NADH + H+ (R00228, EC 1.2.1.10). Catalysed by acetaldehyde dehydrogenase / alcohol dehydrogenase: METEAL_13290.
5-Carboxymethyl-2-hydroxymuconate <=> 5-Carboxy-2-oxohept-3-enedioate (R04379, EC 5.3.3.10). Catalysed by 5-carboxymethyl-2-hydroxymuconate isomerase: hpcD (METEAL_24150).
2-Oxo-2,3-dihydrofuran-5-acetate => 3-Oxoadipate. 2-Oxo-2,3-dihydrofuran-5-acetate + H2O <=> 3-Oxoadipate (R02991, EC 3.1.1.24). Catalysed by 3-oxoadipate enol-lactonase: catD (METEAL_17780).
2-Carboxy-2,5-dihydro-5-oxofuran-2-acetate => 2-Oxo-2,3-dihydrofuran-5-acetate. 2-Carboxy-2,5-dihydro-5-oxofuran-2-acetate <=> 2-Oxo-2,3-dihydrofuran-5-acetate + CO2 (R03470, EC 4.1.1.44). Catalysed by 4-carboxymuconolactone decarboxylase: METEAL_19310.
Phenol => 4-Hydroxybenzoate. 4-Hydroxybenzoate <=> Phenol + CO2 (R01238, EC 4.1.1.61). Catalysed by vanillate/4-hydroxybenzoate decarboxylase subunit C: METEAL_09740; flavin prenyltransferase: METEAL_09710, ubiX_1 (METEAL_09850); vanillate/4-hydroxybenzoate decarboxylase subunit D: METEAL_09750.
1-Hydroxymethylnaphthalene => 1-Naphthaldehyde. 1-Hydroxymethylnaphthalene + NAD+ <=> 1-Naphthaldehyde + NADH + H+ (R06917, EC 1.1.1.1). Catalysed by acetaldehyde dehydrogenase / alcohol dehydrogenase: METEAL_13290.
(2-Naphthyl)methanol => 2-Naphthaldehyde. (2-Naphthyl)methanol + NAD+ <=> 2-Naphthaldehyde + NADH + H+ (R06927, EC 1.1.1.1). Catalysed by acetaldehyde dehydrogenase / alcohol dehydrogenase: METEAL_13290.
